Cardiolipin Biosynthesis CL(10:0/15:1(11Z)/18:1(11Z)/23:1(11Z)) (PW004969)

Organism: Saccharomyces cerevisiae S288C
Source: YMDB

Proteins
Probable 1-acyl-sn-glycerol-3-phosphate acyltransferase (SLC1, YDL052C, P33333); Glycerol-3-phosphate O-acyltransferase 1 (GPT1, YBL011W, P32784); Glycerol-3-phosphate O-acyltransferase 2 (GPT2, YKR067W, P36148); Lysophospholipid acyltransferase (ALE1, YOR175C, Q08548); CDP-diacylglycerol--glycerol-3-phosphate 3-phosphatidyltransferase (PGS1, YCL004W, P25578); Phosphatidate cytidylyltransferase (CDS1, YBR029C, P38221); Cardiolipin synthase (CRD1, YDL142C, Q07560); Lipase 5 (TGL5, YOR081C, Q12043); Lipase 4 (TGL4, YKR089C, P36165); Phosphatidylglycerophosphatase GEP4, mitochondrial (GEP4, YHR100C, P38812); Taz1p (N1NWI7); Cld1p (N1P9W4); Mitochondrial distribution and morphology protein 35 (MDM35, YKL053C-A, O60200); Mitochondrial distribution and morphology protein 10 (MDM10, YAL010C, P18409); Maintenance of mitochondrial morphology protein 1 (MMM1, YLL006W, P41800); Mitochondrial distribution and morphology protein 34 (MDM34, YGL219C, P53083); Phosphatidate cytidylyltransferase, mitochondrial (TAM41, YGR046W, P53230); Protein UPS1, mitochondrial (UPS1, YLR193C, Q05776); Lysophosphatidic acid:oleoyl-CoA acyltransferase 1 (LOA1, YPR139C, Q06508); Mitochondrial distribution and morphology protein 12 (MDM12, YOL009C, Q92328)

Metabolites
Coenzyme A; Glycerol 3-phosphate; Pyrophosphate; LPA(16:0/0:0); Cytidine triphosphate; Palmityl-CoA; Dihydroxyacetone phosphate; Cytidine monophosphate; NADPH; NADP; hexadec-2-enoyl-CoA; palmitoyl-CoA; hydron; water; phosphate; PA(16:0/16:1(9Z)); CL(10:0/15:1(11Z)/18:1(11Z)/23:1(11Z)); 1-MLCL(0:0/16:0/16:0/16:0); 2-MLCL(16:0/16:0/16:0/0:0); CDP-DG(10:0/15:1(11Z)); CDP-DG(18:1(11Z)/23:1(11Z)); PA(10:0/15:1(11Z)); PGP(16:0/16:0); PG(16:0/16:0); Glycerone phosphate

Reactions of these enzymes among the pathway's metabolites
1. PA(10:0/15:1(11Z)) + Hydrogen Ion + Cytidine triphosphate => Pyrophosphate + CDP-DG(10:0/15:1(11Z)); enzyme: Phosphatidate cytidylyltransferase (CDS1), Phosphatidate cytidylyltransferase, mitochondrial (TAM41)
2. CDP-DG(10:0/15:1(11Z)) + Glycerol 3-phosphate => PGP(16:0/16:0) + Hydrogen Ion + Cytidine monophosphate; enzyme: CDP-diacylglycerol--glycerol-3-phosphate 3-phosphatidyltransferase (PGS1)
3. PGP(16:0/16:0) + water => phosphate + PG(16:0/16:0); enzyme: Phosphatidylglycerophosphatase GEP4, mitochondrial (GEP4)
4. PG(16:0/16:0) + CDP-DG(18:1(11Z)/23:1(11Z)) => Cytidine monophosphate + Hydrogen Ion + CL(10:0/15:1(11Z)/18:1(11Z)/23:1(11Z)); enzyme: Cardiolipin synthase (CRD1)
5. CL(10:0/15:1(11Z)/18:1(11Z)/23:1(11Z)) => 1-MLCL(0:0/16:0/16:0/16:0); enzyme: Cld1p (N1P9W4)
6. 2-MLCL(16:0/16:0/16:0/0:0) => CL(10:0/15:1(11Z)/18:1(11Z)/23:1(11Z)); enzyme: Taz1p (N1NWI7)